L_salivarius (behzadk/ParaGEM): Valine, leucine and isoleucine degradation
Organism: an organism or community that the file does not name
3 reactions.
The model file names no subsystems; reactions are grouped by the subsystem or pathway that their identifiers have in BiGG, VMH, KEGG or MetaCyc, so a group may be only a fragment of its pathway.

reaction | equation | compartment | EC | gene rule | PMID
2-oxoisovalerate dehydrogenase (acylating; 4-methyl-2-oxopentaoate) | 4-Methyl-2-oxopentanoate + CoA + NAD+ → CO2 + NADH + Isovaleryl-CoA | cytosol | 1.2.1.25 | - | -
2-oxoisovalerate dehydrogenase (acylating; 3-methyl-2-oxopentanoate) | (S)-3-Methyl-2-oxopentanoate + CoA + NAD+ → CO2 + NADH + 2-Methylbutanoyl-CoA | cytosol | 1.2.1.25 | - | -
2-oxoisovalerate dehydrogenase (acylating; 3-methyl-2-oxobutanoate) | 3-Methyl-2-oxobutanoate + CoA + NAD+ → CO2 + NADH + Isobutyryl-CoA | cytosol | 1.2.1.25 | - | -